One subsystem of Mergem of draft translated to metanetx (mergem v1.1.0) (natJimenez/eukaryo_methods), a genome-scale metabolic model of an organism or community that the file does not name: 3 reactions and 10 genes.
The model file names no subsystems; reactions are grouped by the subsystem or pathway that their identifiers have in BiGG, VMH, KEGG or MetaCyc, so a group may be only a fragment of its pathway.

1. cytidine deaminase
   H+ + H2O + cytidine => uridine + ammonium  (cytosol)
   Genes: gp_EGW__ZERO____FOUR____ONE____FOUR____EIGHT______FOUR____SIX______ONE__ or gp_EGW__ZERO____ONE____SIX____EIGHT____ONE______FOUR____SIX______ONE__ or gp_EGW__ZERO____FOUR____SIX____THREE____THREE______FOUR____SIX______ONE__ or gp_EGW__ZERO____FOUR____ONE____FOUR____NINE______FOUR____SIX______ONE__ or gp_EGW__ZERO____ZERO____TWO____FOUR____NINE______FOUR____SIX______ONE__

2. uridine kinase
   uridine + ATP => H+ + UMP + ADP  (cytosol)
   Genes: gp_EGW__ONE____ONE____ZERO____EIGHT____NINE______FOUR____SIX______ONE__ or gp_EGV__NINE____FIVE____ONE____SIX____ONE______FOUR____SIX______ONE__ or gp_EGV__NINE____TWO____NINE____ONE____NINE______FOUR____SIX______ONE__ or gp_EGW__ZERO____EIGHT____NINE____SEVEN____FOUR______FOUR____SIX______ONE__ or gp_EGW__ONE____ONE____ZERO____NINE____ONE______FOUR____SIX______ONE__

3. cytidine kinase
   cytidine + ATP => CMP + ADP + H+  (cytosol)
   Genes: gp_EGW__ZERO____EIGHT____NINE____SEVEN____FOUR______FOUR____SIX______ONE__ or gp_EGV__NINE____TWO____NINE____ONE____NINE______FOUR____SIX______ONE__ or gp_EGW__ONE____ONE____ZERO____EIGHT____NINE______FOUR____SIX______ONE__ or gp_EGW__ONE____ONE____ZERO____NINE____ONE______FOUR____SIX______ONE__

Subsystem: pyrimidine ribonucleosides salvage I